Arginine and proline metabolism in Bifidobacterium bifidum (strain PRL2010)
Subsystem of Path2Models BMID000000141047, a genome-scale metabolic model of Bifidobacterium bifidum (strain PRL2010). It holds 31 reactions and 35 genes.
The model assigns no subsystems; reactions are grouped by the KEGG pathway of their KEGG reaction, so a group may be only a fragment of its pathway. Arrows are two-way because the pipeline did not curate directions.

- L-argininium(1+) + fumarate(2-) <-> (N(omega)-L-arginino)succinate(1-) in the intracellular. 2-(Nomega-L-arginino)succinate arginine-lyase (fumarate-forming) (EC 4.3.2.1), encoded by BBPR_1148 or MetaCyc_GHBC_1109_MONOMER. KEGG R01086.
- H(+) + diphosphate(3-) + AMP + (N(omega)-L-arginino)succinate(1-) <-> L-citrulline zwitterion + ATP + L-aspartate(1-) in the intracellular. L-Citrulline:L-aspartate ligase (AMP-forming) (EC 6.3.4.5), encoded by BBPR_1155 or MetaCyc_GHBC_1116_MONOMER. KEGG R01954.
- H(+) + L-citrulline zwitterion + phosphate <-> L-ornithinium(1+) + carbamoyl phosphate(2-) in the intracellular. Carbamoyl-phosphate:L-ornithine carbamoyltransferase (EC 2.1.3.3), encoded by BBPR_1157 or MetaCyc_GHBC_1118_MONOMER. KEGG R01398.
- L-ornithinium(1+) + N-acetyl-L-glutamate(2-) <-> N(2)-acetyl-L-ornithine zwitterion + L-glutamate in the intracellular. N2-Acetyl-L-ornithine:L-glutamate N-acetyltransferase (EC 2.3.1.35), encoded by BBPR_1160 or MetaCyc_GHBC_1121_MONOMER. KEGG R02282.
- 2-oxoglutarate + N(2)-acetyl-L-ornithine zwitterion <-> 2-acetamido-5-oxopentanoate + L-glutamate in the intracellular. N2-Acetyl-L-ornithine:2-oxoglutarate aminotransferase (EC 2.6.1.11), encoded by BBPR_1158 or MetaCyc_GHBC_1119_MONOMER. KEGG R02283.
- H(+) + N-acetyl-L-gamma-glutamyl phosphate(3-) + NADPH <-> 2-acetamido-5-oxopentanoate + NADP(+) + phosphate in the intracellular. N-acetyl-L-glutamate-5-semialdehyde:NADP+ 5-oxidoreductase (phosphrylating) (EC 1.2.1.38), encoded by BBPR_1161 or MetaCyc_GHBC_1122_MONOMER. KEGG R03443.
- H2O + NADP(+) + L-glutamate <-> H(+) + NH4(+) + 2-oxoglutarate + NADPH in the intracellular. L-Glutamate:NADP+ oxidoreductase (deaminating) (EC 1.4.1.13, 1.4.1.2, 1.4.1.3, 1.4.1.4), encoded by BBPR_0021 or BBPR_0291 or BBPR_0842 or BBPR_0844 or MetaCyc_GHBC_20_MONOMER. KEGG R00248.
- 2-oxoglutarate + 4-hydroxy-L-glutamate(1-) <-> L-glutamate + D-4-hydroxy-2-oxoglutarate in the intracellular. L-erythro-4-hydroxyglutamate:2-oxoglutarate aminotransferase (EC 2.6.1.1, 2.6.1.23), encoded by BBPR_0291. KEGG R05052.
- 4-hydroxy-L-glutamate(1-) + oxaloacetate <-> D-4-hydroxy-2-oxoglutarate + D-aspartate(1-) in the intracellular. D-Aspartate:2-oxoglutarate aminotransferase (EC 2.6.1.21), encoded by BBPR_0291. KEGG R05053.
- H(+) + L-glutamine zwitterion + ADP + phosphate <-> NH4(+) + ATP + L-glutamate in the intracellular. L-Glutamate:ammonia ligase (ADP-forming) (EC 6.3.1.2), encoded by BBPR_0531 or BBPR_0688 or MetaCyc_GHBC_511_MONOMER or MetaCyc_GHBC_659_MONOMER. KEGG R00253.
- H(+) + CoA + N-acetyl-L-glutamate(2-) <-> acetyl-CoA(4-) + L-glutamate in the intracellular. acetyl-CoA:L-glutamate N-acetyltransferase (EC 2.1.4.1, 2.3.1.1), encoded by BBPR_1160 or MetaCyc_GHBC_1121_MONOMER. KEGG R00259.
- ATP + L-glutamate <-> L-gamma-glutamyl phosphate(2-) + ADP in the intracellular. ATP:L-glutamate 5-phosphotransferase (EC 2.7.2.11), encoded by BBPR_0256 or MetaCyc_GHBC_247_MONOMER. KEGG R00239.
- H(+) + L-gamma-glutamyl phosphate(2-) + NADPH <-> L-glutamic 5-semialdehyde zwitterion + NADP(+) + phosphate in the intracellular. L-glutamate-5-semialdehyde:NADP+ 5-oxidoreductase (phosphorylating) (EC 1.2.1.41), encoded by BBPR_1129 or MetaCyc_GHBC_1091_MONOMER. KEGG R03313.
- H(+) + H2O + (S)-1-pyrroline-5-carboxylate <-> L-glutamic 5-semialdehyde zwitterion in the intracellular. R03314, no gene assigned. KEGG R03314.
- 2 H(+) + (S)-1-pyrroline-5-carboxylate + NADPH <-> L-proline + NADP(+) in the intracellular. L-Proline:NADP+ 5-oxidoreductase (EC 1.5.1.2), encoded by BBPR_1205 or MetaCyc_GHBC_1162_MONOMER. KEGG R01251.
- H(+) + H(+) + NADPH + 1-pyrroline-3-hydroxy-5-carboxylate <-> NADP(+) + trans-4-hydroxy-L-proline zwitterion in the intracellular. trans-4-Hydroxy-L-proline:NADP+ 5-oxidoreductase (EC 1.5.1.12, 1.5.1.2), encoded by BBPR_1205. KEGG R03293.
- H(+) + H(+) + NADH(2-) + 1-pyrroline-3-hydroxy-5-carboxylate <-> NAD(+) + trans-4-hydroxy-L-proline zwitterion in the intracellular. trans-4-Hydroxy-L-proline:NAD+ 5-oxidoreductase (EC 1.5.1.12, 1.5.1.2), encoded by BBPR_1205. KEGG R03291.
- H(+) + FADH2 + 1-pyrroline-3-hydroxy-5-carboxylate <-> trans-4-hydroxy-L-proline zwitterion + FAD in the intracellular. trans-4-Hydroxy-L-proline:(acceptor) oxidoreductase (EC 1.5.-.-, 1.5.1.12, 1.5.99.8), encoded by BBPR_1205. KEGG R03295.
- H(+) + H(+) + NADH(2-) + (S)-1-pyrroline-5-carboxylate <-> L-proline + NAD(+) in the intracellular. L-Proline:NAD+ 5-oxidoreductase (EC 1.5.1.2, 1.5.99.8), encoded by BBPR_1205. KEGG R01248.
- H2O + 4-ammoniobutanal + NAD(+) <-> 2 H(+) + NADH(2-) + 4-aminobutanoate in the intracellular. 4-aminobutanal:NAD+ 1-oxidoreductase (EC 1.2.1.-, 1.2.1.19, 1.2.1.3), encoded by BBPR_1364. KEGG R02549.
- H2O + 4-ammoniobutanal + NADP(+) <-> 2 H(+) + 4-aminobutanoate + NADPH in the intracellular. 4-Aminobutyraldehyde:NAD+ oxidoreductase (EC 1.2.1.3), encoded by BBPR_1364. KEGG R01986.
- urea + 4-aminobutanoate <-> 4-guanidinobutanoic acid zwitterion + H2O in the intracellular. 4-Guanidinobutanoate amidinohydrolase (EC 3.5.3.7), no gene assigned. KEGG R01990.
- H2O + 4-guanidiniumylbutanamide(1+) <-> 4-guanidinobutanoic acid zwitterion + NH4(+) in the intracellular. 4-Guanidinobutanamide amidohydrolase (EC 3.5.1.4), encoded by MetaCyc_GHBC_1625_MONOMER. KEGG R03180.
- H2O + NAD(+) + L-glutamate <-> H(+) + NADH(2-) + NH4(+) + 2-oxoglutarate in the intracellular. L-glutamate:NAD+ oxidoreductase (deaminating) (EC 1.4.1.2, 1.4.1.3, 1.4.1.4), encoded by BBPR_0021 or BBPR_0291 or BBPR_0842 or BBPR_0844. KEGG R00243.
- 2 H(+) + NADH(2-) + 4-acetamidobutanoate <-> 4-acetamidobutanal + H2O + NAD(+) in the intracellular. N4-Acetylaminobutanal:NAD+ oxidoreductase (EC 1.2.1.3), encoded by BBPR_1364. KEGG R05050.
- H2O + L-glutamine zwitterion <-> NH4(+) + L-glutamate in the intracellular. L-Glutamine amidohydrolase (EC 1.4.1.13, 1.4.7.1, 3.5.1.2, 3.5.1.38, 4.3.3.6, 6.3.5.4, 6.3.5.5), encoded by BBPR_0531 or BBPR_0688 or MetaCyc_GHBC_810_MONOMER or MetaCyc_GHBC_1240_MONOMER or MetaCyc_GHBC_1241_MONOMER. KEGG R00256.
- 2 H(+) + carbamoyl phosphate(2-) + ADP <-> CO(2) + NH4(+) + ATP in the intracellular. ATP:carbamate phosphotransferase (EC 2.7.2.2), no gene assigned. KEGG R00150.
- dioxygen + L-argininium(1+) <-> CO(2) + H2O + 4-guanidiniumylbutanamide(1+) in the intracellular. L-Arginine:oxygen 2-oxidoreductase (decarboxylating) (EC 1.13.12.1), no gene assigned. KEGG R00559.
- H(+) + AH2 + (S)-1-pyrroline-5-carboxylate <-> L-proline + an oxidized electron acceptor in the intracellular. L-proline:(acceptor) oxidoreductase (EC 1.5.99.8), encoded by BBPR_1205. KEGG R01253.
- H2O + N(2)-acetyl-L-ornithine zwitterion <-> L-ornithinium(1+) + acetate in the intracellular. N2-Acetyl-L-ornithine amidohydrolase (EC 3.5.1.14, 3.5.1.16), encoded by BBPR_1160 or MetaCyc_GHBC_404_MONOMER. KEGG R00669.
- ATP + N-acetyl-L-glutamate(2-) <-> N-acetyl-L-gamma-glutamyl phosphate(3-) + ADP in the intracellular. ATP:N-acetyl-L-glutamate 5-phosphotransferase (EC 2.7.2.8), encoded by BBPR_1159 or MetaCyc_GHBC_1120_MONOMER. KEGG R02649.

Genes: BBPR_1155, MetaCyc_GHBC_1116_MONOMER, BBPR_1148, MetaCyc_GHBC_1109_MONOMER, BBPR_0021, BBPR_0291, BBPR_0842, BBPR_0844, MetaCyc_GHBC_20_MONOMER, BBPR_0531, BBPR_0688, MetaCyc_GHBC_511_MONOMER, MetaCyc_GHBC_659_MONOMER, BBPR_1157, MetaCyc_GHBC_1118_MONOMER, BBPR_1160, MetaCyc_GHBC_1121_MONOMER, BBPR_1159, MetaCyc_GHBC_1120_MONOMER, BBPR_1161, MetaCyc_GHBC_1122_MONOMER, BBPR_1158, MetaCyc_GHBC_1119_MONOMER, BBPR_1205, MetaCyc_GHBC_1162_MONOMER, BBPR_0256, MetaCyc_GHBC_247_MONOMER, BBPR_1129, MetaCyc_GHBC_1091_MONOMER, BBPR_1364, MetaCyc_GHBC_810_MONOMER, MetaCyc_GHBC_1240_MONOMER, MetaCyc_GHBC_1241_MONOMER, MetaCyc_GHBC_404_MONOMER, MetaCyc_GHBC_1625_MONOMER